A KEGG organism pathway
Organism: Klebsiella pneumoniae 34618 (Prokaryotes > Bacteria > Enterobacteria > Klebsiella)
Projected from a reference pathway through KEGG orthologs, so not all of it need apply to this organism.

## Reactions
* 2,5-Dichloro-carboxymethylenebut-2-en-4-olide => 2,5-Dichloro-4-oxohex-2-enedioate. 2,5-Dichloro-carboxymethylenebut-2-en-4-olide + H2O <=> 2,5-Dichloro-4-oxohex-2-enedioate (R06835, EC 3.1.1.45). Catalysed by carboxymethylenebutenolidase: LI86_03680, LI86_25635.
* cis-2-Chloro-4-carboxymethylenebut-2-en-1,4-olide => 2-Chloromaleylacetate. cis-2-Chloro-4-carboxymethylenebut-2-en-1,4-olide + H2O <=> 2-Chloromaleylacetate (R05511, EC 3.1.1.45). Catalysed by carboxymethylenebutenolidase: LI86_03680, LI86_25635.
* trans-4-Carboxymethylenebut-2-en-4-olide => 2-Maleylacetate. trans-4-Carboxymethylenebut-2-en-4-olide + H2O <=> 2-Maleylacetate (R06838, EC 3.1.1.45). Catalysed by carboxymethylenebutenolidase: LI86_03680, LI86_25635.
* 4-Chlorocatechol => 3-Chloro-cis,cis-muconate. 4-Chlorocatechol + Oxygen <=> 3-Chloro-cis,cis-muconate (R04258, EC 1.13.11.1). Catalysed by catechol 1,2-dioxygenase: LI86_12030.
* cis-4-Carboxymethylenebut-2-en-4-olide => 2-Maleylacetate. cis-4-Carboxymethylenebut-2-en-4-olide + H2O <=> 2-Maleylacetate (R03893, EC 3.1.1.45). Catalysed by carboxymethylenebutenolidase: LI86_03680, LI86_25635.
* 3-Chloro-cis,cis-muconate => Protoanemonin. 3-Chloro-cis,cis-muconate <=> Protoanemonin + Hydrochloric acid + CO2 (R05390, EC 5.5.1.1). Catalysed by muconate cycloisomerase: LI86_12020.
* Protoanemonin => cis-Acetylacrylate. Protoanemonin + H2O <=> cis-Acetylacrylate (R05510, EC 3.1.1.45). Catalysed by carboxymethylenebutenolidase: LI86_03680, LI86_25635.
* Tetrachlorocatechol => Tetrachloro-cis,cis-muconate. Tetrachlorocatechol + Oxygen <=> Tetrachloro-cis,cis-muconate (R09134, EC 1.13.11.1). Catalysed by catechol 1,2-dioxygenase: LI86_12030.
* 2,3,5-Trichlorodienelactone => 2,3,5-Trichloromaleylacetate. 2,3,5-Trichlorodienelactone + H2O <=> 2,3,5-Trichloromaleylacetate (R09136, EC 3.1.1.45). Catalysed by carboxymethylenebutenolidase: LI86_03680, LI86_25635.

Name of this pathway: Chlorocyclohexane and chlorobenzene degradation - Klebsiella pneumoniae 34618
KEGG pathway kpnu00361
Class: Metabolism > Xenobiotics biodegradation and metabolism
